RNA degradation in an organism that the file does not name
Subsystem of ecModel_batch (Yeast-Species-GEMs, ec_yHMPu5000034710_Kluyveromyces_dobzhanskii_GEM), a genome-scale metabolic model of an organism that the file does not name. It holds 4 reactions and 6 genes.

1. phosphofructokinase (No1)
   ATP + D-fructose 6-phosphate + 7.7809e-07 prot_A0A0A8LB58 => ADP + D-fructose 1,6-bisphosphate + H+  (cytoplasm)
   Genes: PFK1 [A0A0A8LB58_9SACH]

2. phosphofructokinase (s7p) (No1)
   ATP + sedoheptulose 7-phosphate + 7.7809e-07 prot_A0A0A8LB58 => ADP + H+ + sedoheptulose 1,7-bisphosphate  (cytoplasm)
   Genes: PFK1 [A0A0A8LB58_9SACH]

3. enolase, EC 4.2.1.11
   2-phospho-D-glyceric acid => H2O + phosphoenolpyruvate  (cytoplasm)
   Genes: ERR2 [A0A0A8L0Z1_9SACH] or ENO1 [YGR254W] or ENO2 [YHR174W] or ERR3 [YMR323W] or ERR1 [YOR393W]

4. enolase (reversible), EC 4.2.1.11
   H2O + phosphoenolpyruvate => 2-phospho-D-glyceric acid  (cytoplasm)
   Genes: ERR2 [A0A0A8L0Z1_9SACH] or ENO1 [YGR254W] or ENO2 [YHR174W] or ERR3 [YMR323W] or ERR1 [YOR393W]